One subsystem of The Consensus Genome-Scale Metabolic Model of Yeast (hongzhonglu/digital_cell_course), a genome-scale metabolic model of Saccharomyces cerevisiae S288C: 188 reactions (part 1 of 2).

reaction | equation | compartment | EC | gene rule | PMID
inositol-P-ceramide B' (C24) [Golgi] SLIME rxn | inositol-P-ceramide B' (C24) [Golgi] → 0.910264 inositol-P-ceramide backbone [Golgi] + 0.284483 C18:0 chain [cytoplasm] + 0.368644 C24:0 chain [cytoplasm] | several | - | - | -
lipid chain pseudoreaction | 0.00808584 C16:0 chain + 0.0237302 C16:1 chain + 0.00226632 C18:0 chain + 0.00870664 C18:1 chain → lipid chain | cytoplasm | - | - | -
inositol-P-ceramide B' (C26) [Golgi] SLIME rxn | inositol-P-ceramide B' (C26) [Golgi] → 0.938317 inositol-P-ceramide backbone [Golgi] + 0.284483 C18:0 chain [cytoplasm] + 0.396698 C26:0 chain [cytoplasm] | several | - | - | -
inositol-P-ceramide C (C24) [Golgi] SLIME rxn | inositol-P-ceramide C (C24) [Golgi] → 0.926263 inositol-P-ceramide backbone [Golgi] + 0.284483 C18:0 chain [cytoplasm] + 0.368644 C24:0 chain [cytoplasm] | several | - | - | -
inositol-P-ceramide C (C26) [Golgi] SLIME rxn | inositol-P-ceramide C (C26) [Golgi] → 0.954317 inositol-P-ceramide backbone [Golgi] + 0.284483 C18:0 chain [cytoplasm] + 0.396698 C26:0 chain [cytoplasm] | several | - | - | -
inositol-P-ceramide A (C24) [Golgi] SLIME rxn | inositol-P-ceramide A (C24) [Golgi] → 0.894264 inositol-P-ceramide backbone [Golgi] + 0.284483 C18:0 chain [cytoplasm] + 0.368644 C24:0 chain [cytoplasm] | several | - | - | -
inositol-P-ceramide A (C26) [Golgi] SLIME rxn | inositol-P-ceramide A (C26) [Golgi] → 0.922318 inositol-P-ceramide backbone [Golgi] + 0.284483 C18:0 chain [cytoplasm] + 0.396698 C26:0 chain [cytoplasm] | several | - | - | -
inositol-P-ceramide B (C24) [Golgi] SLIME rxn | inositol-P-ceramide B (C24) [Golgi] → 0.910264 inositol-P-ceramide backbone [Golgi] + 0.284483 C18:0 chain [cytoplasm] + 0.368644 C24:0 chain [cytoplasm] | several | - | - | -
inositol-P-ceramide B (C26) [Golgi] SLIME rxn | inositol-P-ceramide B (C26) [Golgi] → 0.938317 inositol-P-ceramide backbone [Golgi] + 0.284483 C18:0 chain [cytoplasm] + 0.396698 C26:0 chain [cytoplasm] | several | - | - | -
inositol-P-ceramide D (C24) [Golgi] SLIME rxn | inositol-P-ceramide D (C24) [Golgi] → 0.942262 inositol-P-ceramide backbone [Golgi] + 0.284483 C18:0 chain [cytoplasm] + 0.368644 C24:0 chain [cytoplasm] | several | - | - | -
inositol-P-ceramide D (C26) [Golgi] SLIME rxn | inositol-P-ceramide D (C26) [Golgi] → 0.970316 inositol-P-ceramide backbone [Golgi] + 0.284483 C18:0 chain [cytoplasm] + 0.396698 C26:0 chain [cytoplasm] | several | - | - | -
inositol phosphomannosylinositol phosphoceramide A (C24) [Golgi] SLIME rxn | inositol phosphomannosylinositol phosphoceramide A (C24) [Golgi] → 1.29853 inositol phosphomannosylinositol phosphoceramide backbone [Golgi] + 0.284483 C18:0 chain [cytoplasm] + 0.368644 C24:0 chain [cytoplasm] | several | - | - | -
inositol phosphomannosylinositol phosphoceramide A (C26) [Golgi] SLIME rxn | inositol phosphomannosylinositol phosphoceramide A (C26) [Golgi] → 1.32658 inositol phosphomannosylinositol phosphoceramide backbone [Golgi] + 0.284483 C18:0 chain [cytoplasm] + 0.396698 C26:0 chain [cytoplasm] | several | - | - | -
inositol phosphomannosylinositol phosphoceramide B' (C24) [Golgi] SLIME rxn | inositol phosphomannosylinositol phosphoceramide B' (C24) [Golgi] → 1.31453 inositol phosphomannosylinositol phosphoceramide backbone [Golgi] + 0.284483 C18:0 chain [cytoplasm] + 0.368644 C24:0 chain [cytoplasm] | several | - | - | -
inositol phosphomannosylinositol phosphoceramide B' (C26) [Golgi] SLIME rxn | inositol phosphomannosylinositol phosphoceramide B' (C26) [Golgi] → 1.34258 inositol phosphomannosylinositol phosphoceramide backbone [Golgi] + 0.284483 C18:0 chain [cytoplasm] + 0.396698 C26:0 chain [cytoplasm] | several | - | - | -
inositol phosphomannosylinositol phosphoceramide B (C24) [Golgi] SLIME rxn | inositol phosphomannosylinositol phosphoceramide B (C24) [Golgi] → 1.31453 inositol phosphomannosylinositol phosphoceramide backbone [Golgi] + 0.284483 C18:0 chain [cytoplasm] + 0.368644 C24:0 chain [cytoplasm] | several | - | - | -
inositol phosphomannosylinositol phosphoceramide B (C26) [Golgi] SLIME rxn | inositol phosphomannosylinositol phosphoceramide B (C26) [Golgi] → 1.34258 inositol phosphomannosylinositol phosphoceramide backbone [Golgi] + 0.284483 C18:0 chain [cytoplasm] + 0.396698 C26:0 chain [cytoplasm] | several | - | - | -
inositol phosphomannosylinositol phosphoceramide C (C24) [Golgi] SLIME rxn | inositol phosphomannosylinositol phosphoceramide C (C24) [Golgi] → 1.33053 inositol phosphomannosylinositol phosphoceramide backbone [Golgi] + 0.284483 C18:0 chain [cytoplasm] + 0.368644 C24:0 chain [cytoplasm] | several | - | - | -
inositol phosphomannosylinositol phosphoceramide C (C26) [Golgi] SLIME rxn | inositol phosphomannosylinositol phosphoceramide C (C26) [Golgi] → 1.35858 inositol phosphomannosylinositol phosphoceramide backbone [Golgi] + 0.284483 C18:0 chain [cytoplasm] + 0.396698 C26:0 chain [cytoplasm] | several | - | - | -
inositol phosphomannosylinositol phosphoceramide D (C24) [Golgi] SLIME rxn | inositol phosphomannosylinositol phosphoceramide D (C24) [Golgi] → 1.34653 inositol phosphomannosylinositol phosphoceramide backbone [Golgi] + 0.284483 C18:0 chain [cytoplasm] + 0.368644 C24:0 chain [cytoplasm] | several | - | - | -
inositol phosphomannosylinositol phosphoceramide D (C26) [Golgi] SLIME rxn | inositol phosphomannosylinositol phosphoceramide D (C26) [Golgi] → 1.37458 inositol phosphomannosylinositol phosphoceramide backbone [Golgi] + 0.284483 C18:0 chain [cytoplasm] + 0.396698 C26:0 chain [cytoplasm] | several | - | - | -
mannosylinositol phosphorylceramide B' (C24) [Golgi] SLIME rxn | mannosylinositol phosphorylceramide B' (C24) [Golgi] → 1.07241 mannosylinositol phosphorylceramide backbone [Golgi] + 0.284483 C18:0 chain [cytoplasm] + 0.368644 C24:0 chain [cytoplasm] | several | - | - | -
mannosylinositol phosphorylceramide B' (C26) [Golgi] SLIME rxn | mannosylinositol phosphorylceramide B' (C26) [Golgi] → 1.10046 mannosylinositol phosphorylceramide backbone [Golgi] + 0.284483 C18:0 chain [cytoplasm] + 0.396698 C26:0 chain [cytoplasm] | several | - | - | -
mannosylinositol phosphorylceramide C (C24) [Golgi] SLIME rxn | mannosylinositol phosphorylceramide C (C24) [Golgi] → 1.08841 mannosylinositol phosphorylceramide backbone [Golgi] + 0.284483 C18:0 chain [cytoplasm] + 0.368644 C24:0 chain [cytoplasm] | several | - | - | -
mannosylinositol phosphorylceramide C (C26) [Golgi] SLIME rxn | mannosylinositol phosphorylceramide C (C26) [Golgi] → 1.11646 mannosylinositol phosphorylceramide backbone [Golgi] + 0.284483 C18:0 chain [cytoplasm] + 0.396698 C26:0 chain [cytoplasm] | several | - | - | -
mannosylinositol phosphorylceramide A (C24) [Golgi] SLIME rxn | mannosylinositol phosphorylceramide A (C24) [Golgi] → 1.05641 mannosylinositol phosphorylceramide backbone [Golgi] + 0.284483 C18:0 chain [cytoplasm] + 0.368644 C24:0 chain [cytoplasm] | several | - | - | -
mannosylinositol phosphorylceramide A (C26) [Golgi] SLIME rxn | mannosylinositol phosphorylceramide A (C26) [Golgi] → 1.08446 mannosylinositol phosphorylceramide backbone [Golgi] + 0.284483 C18:0 chain [cytoplasm] + 0.396698 C26:0 chain [cytoplasm] | several | - | - | -
mannosylinositol phosphorylceramide B (C24) [Golgi] SLIME rxn | mannosylinositol phosphorylceramide B (C24) [Golgi] → 1.07241 mannosylinositol phosphorylceramide backbone [Golgi] + 0.284483 C18:0 chain [cytoplasm] + 0.368644 C24:0 chain [cytoplasm] | several | - | - | -
mannosylinositol phosphorylceramide B (C26) [Golgi] SLIME rxn | mannosylinositol phosphorylceramide B (C26) [Golgi] → 1.10046 mannosylinositol phosphorylceramide backbone [Golgi] + 0.284483 C18:0 chain [cytoplasm] + 0.396698 C26:0 chain [cytoplasm] | several | - | - | -
mannosylinositol phosphorylceramide D (C24) [Golgi] SLIME rxn | mannosylinositol phosphorylceramide D (C24) [Golgi] → 1.1044 mannosylinositol phosphorylceramide backbone [Golgi] + 0.284483 C18:0 chain [cytoplasm] + 0.368644 C24:0 chain [cytoplasm] | several | - | - | -
mannosylinositol phosphorylceramide D (C26) [Golgi] SLIME rxn | mannosylinositol phosphorylceramide D (C26) [Golgi] → 1.13246 mannosylinositol phosphorylceramide backbone [Golgi] + 0.284483 C18:0 chain [cytoplasm] + 0.396698 C26:0 chain [cytoplasm] | several | - | - | -
1-phosphatidyl-1D-myo-inositol (1-16:0, 2-16:1) [cytoplasm] SLIME rxn | 1-phosphatidyl-1D-myo-inositol (1-16:0, 2-16:1) → 0.809028 1-phosphatidyl-1D-myo-inositol backbone + 0.256429 C16:0 chain + 0.254413 C16:1 chain | cytoplasm | - | - | -
lipid backbone pseudoreaction | 0.0069103 1-phosphatidyl-1D-myo-inositol backbone + 0.0265829 ergosterol + 0.0068058 ergosterol ester backbone + 0.0014801 fatty acid backbone + 0.0059508 phosphatidyl-L-serine backbone + 0.025783 phosphatidylcholine backbone + 0.0069293 phosphatidylethanolamine backbone + 0.0068571 triglyceride backbone → lipid backbone | cytoplasm | - | - | -
1-phosphatidyl-1D-myo-inositol (1-16:1, 2-16:1) [cytoplasm] SLIME rxn | 1-phosphatidyl-1D-myo-inositol (1-16:1, 2-16:1) → 0.807012 1-phosphatidyl-1D-myo-inositol backbone + 0.508826 C16:1 chain | cytoplasm | - | - | -
1-phosphatidyl-1D-myo-inositol (1-18:0, 2-16:1) [cytoplasm] SLIME rxn | 1-phosphatidyl-1D-myo-inositol (1-18:0, 2-16:1) → 0.837082 1-phosphatidyl-1D-myo-inositol backbone + 0.254413 C16:1 chain + 0.284483 C18:0 chain | cytoplasm | - | - | -
1-phosphatidyl-1D-myo-inositol (1-18:1, 2-16:1) [cytoplasm] SLIME rxn | 1-phosphatidyl-1D-myo-inositol (1-18:1, 2-16:1) → 0.835066 1-phosphatidyl-1D-myo-inositol backbone + 0.254413 C16:1 chain + 0.282467 C18:1 chain | cytoplasm | - | - | -
1-phosphatidyl-1D-myo-inositol (1-16:0, 2-18:1) [cytoplasm] SLIME rxn | 1-phosphatidyl-1D-myo-inositol (1-16:0, 2-18:1) → 0.837082 1-phosphatidyl-1D-myo-inositol backbone + 0.256429 C16:0 chain + 0.282467 C18:1 chain | cytoplasm | - | - | -
1-phosphatidyl-1D-myo-inositol (1-16:1, 2-18:1) [cytoplasm] SLIME rxn | 1-phosphatidyl-1D-myo-inositol (1-16:1, 2-18:1) → 0.835066 1-phosphatidyl-1D-myo-inositol backbone + 0.254413 C16:1 chain + 0.282467 C18:1 chain | cytoplasm | - | - | -
1-phosphatidyl-1D-myo-inositol (1-18:0, 2-18:1) [cytoplasm] SLIME rxn | 1-phosphatidyl-1D-myo-inositol (1-18:0, 2-18:1) → 0.865136 1-phosphatidyl-1D-myo-inositol backbone + 0.284483 C18:0 chain + 0.282467 C18:1 chain | cytoplasm | - | - | -
1-phosphatidyl-1D-myo-inositol (1-18:1, 2-18:1) [cytoplasm] SLIME rxn | 1-phosphatidyl-1D-myo-inositol (1-18:1, 2-18:1) → 0.86312 1-phosphatidyl-1D-myo-inositol backbone + 0.564934 C18:1 chain | cytoplasm | - | - | -
ergosteryl palmitoleate [endoplasmic reticulum membrane] SLIME rxn | ergosteryl palmitoleate [endoplasmic reticulum membrane] → 0.633054 ergosterol ester backbone [endoplasmic reticulum membrane] + 0.254413 C16:1 chain [cytoplasm] | several | - | - | -
ergosteryl oleate [endoplasmic reticulum membrane] SLIME rxn | ergosteryl oleate [endoplasmic reticulum membrane] → 0.661108 ergosterol ester backbone [endoplasmic reticulum membrane] + 0.282467 C18:1 chain [cytoplasm] | several | - | - | -
palmitate [cytoplasm] SLIME rxn | palmitate → 0.255421 fatty acid backbone + 0.256429 C16:0 chain | cytoplasm | - | - | -
palmitoleate [cytoplasm] SLIME rxn | palmitoleate → 0.253405 fatty acid backbone + 0.254413 C16:1 chain | cytoplasm | - | - | -
stearate [cytoplasm] SLIME rxn | stearate → 0.283475 fatty acid backbone + 0.284483 C18:0 chain | cytoplasm | - | - | -
oleate [cytoplasm] SLIME rxn | oleate → 0.281459 fatty acid backbone + 0.282467 C18:1 chain | cytoplasm | - | - | -
phosphatidyl-L-serine (1-16:0, 2-16:1) [endoplasmic reticulum membrane] SLIME rxn | phosphatidyl-L-serine (1-16:0, 2-16:1) [endoplasmic reticulum membrane] → 0.733964 phosphatidyl-L-serine backbone [endoplasmic reticulum membrane] + 0.256429 C16:0 chain [cytoplasm] + 0.254413 C16:1 chain [cytoplasm] | several | - | - | -
phosphatidyl-L-serine (1-16:1, 2-16:1) [endoplasmic reticulum membrane] SLIME rxn | phosphatidyl-L-serine (1-16:1, 2-16:1) [endoplasmic reticulum membrane] → 0.731948 phosphatidyl-L-serine backbone [endoplasmic reticulum membrane] + 0.508826 C16:1 chain [cytoplasm] | several | - | - | -
phosphatidyl-L-serine (1-18:0, 2-16:1) [endoplasmic reticulum membrane] SLIME rxn | phosphatidyl-L-serine (1-18:0, 2-16:1) [endoplasmic reticulum membrane] → 0.762018 phosphatidyl-L-serine backbone [endoplasmic reticulum membrane] + 0.254413 C16:1 chain [cytoplasm] + 0.284483 C18:0 chain [cytoplasm] | several | - | - | -
phosphatidyl-L-serine (1-18:1, 2-16:1) [endoplasmic reticulum membrane] SLIME rxn | phosphatidyl-L-serine (1-18:1, 2-16:1) [endoplasmic reticulum membrane] → 0.760002 phosphatidyl-L-serine backbone [endoplasmic reticulum membrane] + 0.254413 C16:1 chain [cytoplasm] + 0.282467 C18:1 chain [cytoplasm] | several | - | - | -
phosphatidyl-L-serine (1-16:0, 2-18:1) [endoplasmic reticulum membrane] SLIME rxn | phosphatidyl-L-serine (1-16:0, 2-18:1) [endoplasmic reticulum membrane] → 0.762018 phosphatidyl-L-serine backbone [endoplasmic reticulum membrane] + 0.256429 C16:0 chain [cytoplasm] + 0.282467 C18:1 chain [cytoplasm] | several | - | - | -
phosphatidyl-L-serine (1-16:1, 2-18:1) [endoplasmic reticulum membrane] SLIME rxn | phosphatidyl-L-serine (1-16:1, 2-18:1) [endoplasmic reticulum membrane] → 0.760002 phosphatidyl-L-serine backbone [endoplasmic reticulum membrane] + 0.254413 C16:1 chain [cytoplasm] + 0.282467 C18:1 chain [cytoplasm] | several | - | - | -
phosphatidyl-L-serine (1-18:0, 2-18:1) [endoplasmic reticulum membrane] SLIME rxn | phosphatidyl-L-serine (1-18:0, 2-18:1) [endoplasmic reticulum membrane] → 0.790072 phosphatidyl-L-serine backbone [endoplasmic reticulum membrane] + 0.284483 C18:0 chain [cytoplasm] + 0.282467 C18:1 chain [cytoplasm] | several | - | - | -
phosphatidyl-L-serine (1-18:1, 2-18:1) [endoplasmic reticulum membrane] SLIME rxn | phosphatidyl-L-serine (1-18:1, 2-18:1) [endoplasmic reticulum membrane] → 0.788056 phosphatidyl-L-serine backbone [endoplasmic reticulum membrane] + 0.564934 C18:1 chain [cytoplasm] | several | - | - | -
phosphatidylcholine (1-16:0, 2-16:1) [endoplasmic reticulum membrane] SLIME rxn | phosphatidylcholine (1-16:0, 2-16:1) [endoplasmic reticulum membrane] → 0.732035 phosphatidylcholine backbone [endoplasmic reticulum membrane] + 0.256429 C16:0 chain [cytoplasm] + 0.254413 C16:1 chain [cytoplasm] | several | - | - | -
phosphatidylcholine (1-16:1, 2-16:1) [endoplasmic reticulum membrane] SLIME rxn | phosphatidylcholine (1-16:1, 2-16:1) [endoplasmic reticulum membrane] → 0.730019 phosphatidylcholine backbone [endoplasmic reticulum membrane] + 0.508826 C16:1 chain [cytoplasm] | several | - | - | -
phosphatidylcholine (1-18:0, 2-16:1) [endoplasmic reticulum membrane] SLIME rxn | phosphatidylcholine (1-18:0, 2-16:1) [endoplasmic reticulum membrane] → 0.744089 phosphatidylcholine backbone [endoplasmic reticulum membrane] + 0.254413 C16:1 chain [cytoplasm] + 0.284483 C18:0 chain [cytoplasm] | several | - | - | -
phosphatidylcholine (1-18:1, 2-16:1) [endoplasmic reticulum membrane] SLIME rxn | phosphatidylcholine (1-18:1, 2-16:1) [endoplasmic reticulum membrane] → 0.742074 phosphatidylcholine backbone [endoplasmic reticulum membrane] + 0.254413 C16:1 chain [cytoplasm] + 0.282467 C18:1 chain [cytoplasm] | several | - | - | -
phosphatidylcholine (1-16:0, 2-18:1) [endoplasmic reticulum membrane] SLIME rxn | phosphatidylcholine (1-16:0, 2-18:1) [endoplasmic reticulum membrane] → 0.760089 phosphatidylcholine backbone [endoplasmic reticulum membrane] + 0.256429 C16:0 chain [cytoplasm] + 0.282467 C18:1 chain [cytoplasm] | several | - | - | -
phosphatidylcholine (1-16:1, 2-18:1) [endoplasmic reticulum membrane] SLIME rxn | phosphatidylcholine (1-16:1, 2-18:1) [endoplasmic reticulum membrane] → 0.758073 phosphatidylcholine backbone [endoplasmic reticulum membrane] + 0.254413 C16:1 chain [cytoplasm] + 0.282467 C18:1 chain [cytoplasm] | several | - | - | -
phosphatidylcholine (1-18:0, 2-18:1) [endoplasmic reticulum membrane] SLIME rxn | phosphatidylcholine (1-18:0, 2-18:1) [endoplasmic reticulum membrane] → 0.772143 phosphatidylcholine backbone [endoplasmic reticulum membrane] + 0.284483 C18:0 chain [cytoplasm] + 0.282467 C18:1 chain [cytoplasm] | several | - | - | -
phosphatidylcholine (1-18:1, 2-18:1) [endoplasmic reticulum membrane] SLIME rxn | phosphatidylcholine (1-18:1, 2-18:1) [endoplasmic reticulum membrane] → 0.770127 phosphatidylcholine backbone [endoplasmic reticulum membrane] + 0.564934 C18:1 chain [cytoplasm] | several | - | - | -
phosphatidylethanolamine (1-16:0, 2-16:1) [endoplasmic reticulum membrane] SLIME rxn | phosphatidylethanolamine (1-16:0, 2-16:1) [endoplasmic reticulum membrane] → 0.689954 phosphatidylethanolamine backbone [endoplasmic reticulum membrane] + 0.256429 C16:0 chain [cytoplasm] + 0.254413 C16:1 chain [cytoplasm] | several | - | - | -
phosphatidylethanolamine (1-16:1, 2-16:1) [endoplasmic reticulum membrane] SLIME rxn | phosphatidylethanolamine (1-16:1, 2-16:1) [endoplasmic reticulum membrane] → 0.687939 phosphatidylethanolamine backbone [endoplasmic reticulum membrane] + 0.508826 C16:1 chain [cytoplasm] | several | - | - | -
phosphatidylethanolamine (1-18:0, 2-16:1) [endoplasmic reticulum membrane] SLIME rxn | phosphatidylethanolamine (1-18:0, 2-16:1) [endoplasmic reticulum membrane] → 0.718008 phosphatidylethanolamine backbone [endoplasmic reticulum membrane] + 0.254413 C16:1 chain [cytoplasm] + 0.284483 C18:0 chain [cytoplasm] | several | - | - | -
phosphatidylethanolamine (1-18:1, 2-16:1) [endoplasmic reticulum membrane] SLIME rxn | phosphatidylethanolamine (1-18:1, 2-16:1) [endoplasmic reticulum membrane] → 0.715992 phosphatidylethanolamine backbone [endoplasmic reticulum membrane] + 0.254413 C16:1 chain [cytoplasm] + 0.282467 C18:1 chain [cytoplasm] | several | - | - | -
phosphatidylethanolamine (1-16:0, 2-18:1) [endoplasmic reticulum membrane] SLIME rxn | phosphatidylethanolamine (1-16:0, 2-18:1) [endoplasmic reticulum membrane] → 0.718008 phosphatidylethanolamine backbone [endoplasmic reticulum membrane] + 0.256429 C16:0 chain [cytoplasm] + 0.282467 C18:1 chain [cytoplasm] | several | - | - | -
phosphatidylethanolamine (1-16:1, 2-18:1) [endoplasmic reticulum membrane] SLIME rxn | phosphatidylethanolamine (1-16:1, 2-18:1) [endoplasmic reticulum membrane] → 0.715992 phosphatidylethanolamine backbone [endoplasmic reticulum membrane] + 0.254413 C16:1 chain [cytoplasm] + 0.282467 C18:1 chain [cytoplasm] | several | - | - | -
phosphatidylethanolamine (1-18:0, 2-18:1) [endoplasmic reticulum membrane] SLIME rxn | phosphatidylethanolamine (1-18:0, 2-18:1) [endoplasmic reticulum membrane] → 0.746062 phosphatidylethanolamine backbone [endoplasmic reticulum membrane] + 0.284483 C18:0 chain [cytoplasm] + 0.282467 C18:1 chain [cytoplasm] | several | - | - | -
phosphatidylethanolamine (1-18:1, 2-18:1) [endoplasmic reticulum membrane] SLIME rxn | phosphatidylethanolamine (1-18:1, 2-18:1) [endoplasmic reticulum membrane] → 0.744046 phosphatidylethanolamine backbone [endoplasmic reticulum membrane] + 0.564934 C18:1 chain [cytoplasm] | several | - | - | -
triglyceride (1-16:0, 2-16:1, 3-16:0) [endoplasmic reticulum membrane] SLIME rxn | triglyceride (1-16:0, 2-16:1, 3-16:0) [endoplasmic reticulum membrane] → 0.80532 triglyceride backbone [endoplasmic reticulum membrane] + 0.512858 C16:0 chain [cytoplasm] + 0.254413 C16:1 chain [cytoplasm] | several | - | - | -
triglyceride (1-16:0, 2-18:1, 3-16:0) [endoplasmic reticulum membrane] SLIME rxn | triglyceride (1-16:0, 2-18:1, 3-16:0) [endoplasmic reticulum membrane] → 0.833373 triglyceride backbone [endoplasmic reticulum membrane] + 0.512858 C16:0 chain [cytoplasm] + 0.282467 C18:1 chain [cytoplasm] | several | - | - | -
triglyceride (1-16:1, 2-16:1, 3-16:0) [endoplasmic reticulum membrane] SLIME rxn | triglyceride (1-16:1, 2-16:1, 3-16:0) [endoplasmic reticulum membrane] → 0.803304 triglyceride backbone [endoplasmic reticulum membrane] + 0.256429 C16:0 chain [cytoplasm] + 0.508826 C16:1 chain [cytoplasm] | several | - | - | -
triglyceride (1-16:1, 2-18:1, 3-16:0) [endoplasmic reticulum membrane] SLIME rxn | triglyceride (1-16:1, 2-18:1, 3-16:0) [endoplasmic reticulum membrane] → 0.831358 triglyceride backbone [endoplasmic reticulum membrane] + 0.256429 C16:0 chain [cytoplasm] + 0.254413 C16:1 chain [cytoplasm] + 0.282467 C18:1 chain [cytoplasm] | several | - | - | -
triglyceride (1-18:0, 2-16:1, 3-16:0) [endoplasmic reticulum membrane] SLIME rxn | triglyceride (1-18:0, 2-16:1, 3-16:0) [endoplasmic reticulum membrane] → 0.833373 triglyceride backbone [endoplasmic reticulum membrane] + 0.256429 C16:0 chain [cytoplasm] + 0.254413 C16:1 chain [cytoplasm] + 0.284483 C18:0 chain [cytoplasm] | several | - | - | -
triglyceride (1-18:0, 2-18:1, 3-16:0) [endoplasmic reticulum membrane] SLIME rxn | triglyceride (1-18:0, 2-18:1, 3-16:0) [endoplasmic reticulum membrane] → 0.861427 triglyceride backbone [endoplasmic reticulum membrane] + 0.256429 C16:0 chain [cytoplasm] + 0.284483 C18:0 chain [cytoplasm] + 0.282467 C18:1 chain [cytoplasm] | several | - | - | -
triglyceride (1-18:1, 2-16:1, 3-16:0) [endoplasmic reticulum membrane] SLIME rxn | triglyceride (1-18:1, 2-16:1, 3-16:0) [endoplasmic reticulum membrane] → 0.831358 triglyceride backbone [endoplasmic reticulum membrane] + 0.256429 C16:0 chain [cytoplasm] + 0.254413 C16:1 chain [cytoplasm] + 0.282467 C18:1 chain [cytoplasm] | several | - | - | -
triglyceride (1-18:1, 2-18:1, 3-16:0) [endoplasmic reticulum membrane] SLIME rxn | triglyceride (1-18:1, 2-18:1, 3-16:0) [endoplasmic reticulum membrane] → 0.859411 triglyceride backbone [endoplasmic reticulum membrane] + 0.256429 C16:0 chain [cytoplasm] + 0.564934 C18:1 chain [cytoplasm] | several | - | - | -
triglyceride (1-16:0, 2-16:1, 3-16:1) [endoplasmic reticulum membrane] SLIME rxn | triglyceride (1-16:0, 2-16:1, 3-16:1) [endoplasmic reticulum membrane] → 0.803304 triglyceride backbone [endoplasmic reticulum membrane] + 0.256429 C16:0 chain [cytoplasm] + 0.508826 C16:1 chain [cytoplasm] | several | - | - | -
triglyceride (1-16:0, 2-18:1, 3-16:1) [endoplasmic reticulum membrane] SLIME rxn | triglyceride (1-16:0, 2-18:1, 3-16:1) [endoplasmic reticulum membrane] → 0.831358 triglyceride backbone [endoplasmic reticulum membrane] + 0.256429 C16:0 chain [cytoplasm] + 0.254413 C16:1 chain [cytoplasm] + 0.282467 C18:1 chain [cytoplasm] | several | - | - | -
triglyceride (1-16:1, 2-16:1, 3-16:1) [endoplasmic reticulum membrane] SLIME rxn | triglyceride (1-16:1, 2-16:1, 3-16:1) [endoplasmic reticulum membrane] → 0.801288 triglyceride backbone [endoplasmic reticulum membrane] + 0.763239 C16:1 chain [cytoplasm] | several | - | - | -
triglyceride (1-16:1, 2-18:1, 3-16:1) [endoplasmic reticulum membrane] SLIME rxn | triglyceride (1-16:1, 2-18:1, 3-16:1) [endoplasmic reticulum membrane] → 0.829342 triglyceride backbone [endoplasmic reticulum membrane] + 0.508826 C16:1 chain [cytoplasm] + 0.282467 C18:1 chain [cytoplasm] | several | - | - | -
triglyceride (1-18:0, 2-16:1, 3-16:1) [endoplasmic reticulum membrane] SLIME rxn | triglyceride (1-18:0, 2-16:1, 3-16:1) [endoplasmic reticulum membrane] → 0.831358 triglyceride backbone [endoplasmic reticulum membrane] + 0.508826 C16:1 chain [cytoplasm] + 0.284483 C18:0 chain [cytoplasm] | several | - | - | -
triglyceride (1-18:0, 2-18:1, 3-16:1) [endoplasmic reticulum membrane] SLIME rxn | triglyceride (1-18:0, 2-18:1, 3-16:1) [endoplasmic reticulum membrane] → 0.859411 triglyceride backbone [endoplasmic reticulum membrane] + 0.254413 C16:1 chain [cytoplasm] + 0.284483 C18:0 chain [cytoplasm] + 0.282467 C18:1 chain [cytoplasm] | several | - | - | -
triglyceride (1-18:1, 2-16:1, 3-16:1) [endoplasmic reticulum membrane] SLIME rxn | triglyceride (1-18:1, 2-16:1, 3-16:1) [endoplasmic reticulum membrane] → 0.829342 triglyceride backbone [endoplasmic reticulum membrane] + 0.508826 C16:1 chain [cytoplasm] + 0.282467 C18:1 chain [cytoplasm] | several | - | - | -
triglyceride (1-18:1, 2-18:1, 3-16:1) [endoplasmic reticulum membrane] SLIME rxn | triglyceride (1-18:1, 2-18:1, 3-16:1) [endoplasmic reticulum membrane] → 0.857395 triglyceride backbone [endoplasmic reticulum membrane] + 0.254413 C16:1 chain [cytoplasm] + 0.564934 C18:1 chain [cytoplasm] | several | - | - | -
triglyceride (1-16:0, 2-16:1, 3-18:0) [endoplasmic reticulum membrane] SLIME rxn | triglyceride (1-16:0, 2-16:1, 3-18:0) [endoplasmic reticulum membrane] → 0.833373 triglyceride backbone [endoplasmic reticulum membrane] + 0.256429 C16:0 chain [cytoplasm] + 0.254413 C16:1 chain [cytoplasm] + 0.284483 C18:0 chain [cytoplasm] | several | - | - | -
triglyceride (1-16:0, 2-18:1, 3-18:0) [endoplasmic reticulum membrane] SLIME rxn | triglyceride (1-16:0, 2-18:1, 3-18:0) [endoplasmic reticulum membrane] → 0.861427 triglyceride backbone [endoplasmic reticulum membrane] + 0.256429 C16:0 chain [cytoplasm] + 0.284483 C18:0 chain [cytoplasm] + 0.282467 C18:1 chain [cytoplasm] | several | - | - | -
triglyceride (1-16:1, 2-16:1, 3-18:0) [endoplasmic reticulum membrane] SLIME rxn | triglyceride (1-16:1, 2-16:1, 3-18:0) [endoplasmic reticulum membrane] → 0.831358 triglyceride backbone [endoplasmic reticulum membrane] + 0.508826 C16:1 chain [cytoplasm] + 0.284483 C18:0 chain [cytoplasm] | several | - | - | -
triglyceride (1-16:1, 2-18:1, 3-18:0) [endoplasmic reticulum membrane] SLIME rxn | triglyceride (1-16:1, 2-18:1, 3-18:0) [endoplasmic reticulum membrane] → 0.859411 triglyceride backbone [endoplasmic reticulum membrane] + 0.254413 C16:1 chain [cytoplasm] + 0.284483 C18:0 chain [cytoplasm] + 0.282467 C18:1 chain [cytoplasm] | several | - | - | -
triglyceride (1-18:0, 2-16:1, 3-18:0) [endoplasmic reticulum membrane] SLIME rxn | triglyceride (1-18:0, 2-16:1, 3-18:0) [endoplasmic reticulum membrane] → 0.861427 triglyceride backbone [endoplasmic reticulum membrane] + 0.254413 C16:1 chain [cytoplasm] + 0.568965 C18:0 chain [cytoplasm] | several | - | - | -
triglyceride (1-18:0, 2-18:1, 3-18:0) [endoplasmic reticulum membrane] SLIME rxn | triglyceride (1-18:0, 2-18:1, 3-18:0) [endoplasmic reticulum membrane] → 0.889481 triglyceride backbone [endoplasmic reticulum membrane] + 0.568965 C18:0 chain [cytoplasm] + 0.282467 C18:1 chain [cytoplasm] | several | - | - | -
triglyceride (1-18:1, 2-16:1, 3-18:0) [endoplasmic reticulum membrane] SLIME rxn | triglyceride (1-18:1, 2-16:1, 3-18:0) [endoplasmic reticulum membrane] → 0.859411 triglyceride backbone [endoplasmic reticulum membrane] + 0.254413 C16:1 chain [cytoplasm] + 0.284483 C18:0 chain [cytoplasm] + 0.282467 C18:1 chain [cytoplasm] | several | - | - | -
triglyceride (1-18:1, 2-18:1, 3-18:0) [endoplasmic reticulum membrane] SLIME rxn | triglyceride (1-18:1, 2-18:1, 3-18:0) [endoplasmic reticulum membrane] → 0.887465 triglyceride backbone [endoplasmic reticulum membrane] + 0.284483 C18:0 chain [cytoplasm] + 0.564934 C18:1 chain [cytoplasm] | several | - | - | -
triglyceride (1-16:0, 2-16:1, 3-18:1) [endoplasmic reticulum membrane] SLIME rxn | triglyceride (1-16:0, 2-16:1, 3-18:1) [endoplasmic reticulum membrane] → 0.831358 triglyceride backbone [endoplasmic reticulum membrane] + 0.256429 C16:0 chain [cytoplasm] + 0.254413 C16:1 chain [cytoplasm] + 0.282467 C18:1 chain [cytoplasm] | several | - | - | -
triglyceride (1-16:0, 2-18:1, 3-18:1) [endoplasmic reticulum membrane] SLIME rxn | triglyceride (1-16:0, 2-18:1, 3-18:1) [endoplasmic reticulum membrane] → 0.859411 triglyceride backbone [endoplasmic reticulum membrane] + 0.256429 C16:0 chain [cytoplasm] + 0.564934 C18:1 chain [cytoplasm] | several | - | - | -

Subsystem: SLIME reaction